KBase model GCF_000023605.1: Fructose and mannose metabolism
Organism: Pectobacterium carotovorum subsp. carotovorum PC1
9 reactions and 9 genes.
The model file names no subsystems; reactions are grouped by the subsystem or pathway that their identifiers have in BiGG, VMH, KEGG or MetaCyc, so a group may be only a fragment of its pathway.

- ATP + D-fructose-1-phosphate ⇌ ADP + H+ + D-fructose-1,6-bisphosphate in the cytosol. ATP:D-fructose-1-phosphate 6-phosphotransferase (EC 2.7.1.56), encoded by PC1_RS08245.
- D-fructose-1-phosphate ⇌ Glycerone-phosphate + D-Glyceraldehyde in the cytosol. D-Fructose 1-phosphate D-glyceraldehyde-3-phosphate-lyase (EC 4.1.2.13), encoded by PC1_RS18425.
- L-Rhamnulose 1-phosphate ⇌ Glycerone-phosphate + L-Lactaldehyde in the cytosol. L-Rhamnulose-1-phosphate lactaldehyde-lyase (EC 4.1.2.19), encoded by PC1_RS02085.
- NADP + GDP-L-fucose ⇌ NADPH + H+ + GDP-4-dehydro-D-rhamnose in the cytosol. GDP-L-fucose:NADP+ 4-oxidoreductase (3,5-epimerizing) (EC 1.1.1.271), encoded by PC1_RS06585.
- L-Rhamnose ⇌ L-Rhamnulose in the cytosol. L-Rhamnose ketol-isomerase (EC 5.3.1.14), encoded by PC1_RS02090.
- ATP + L-Rhamnulose ⇌ ADP + H+ + L-Rhamnulose 1-phosphate in the cytosol. ATP:L-rhamnulose 1-phosphotransferase (EC 2.7.1.5), encoded by PC1_RS02095.
- D-mannose-6-phosphate ⇌ D-Mannose1-phosphate in the cytosol. D-Mannose 6-phosphate 1,6-phosphomutase (EC 5.4.2.8), encoded by PC1_RS06605.
- GDP + D-Mannose1-phosphate ⇌ Phosphate + GDP-mannose in the cytosol. GDP:D-mannose-1-phosphate guanylyltransferase (EC 2.7.7.22), encoded by PC1_RS06595.
- GDP-mannose → H2O + GDP-4-dehydro-D-rhamnose in the cytosol. GDP-mannose 4,6-hydro-lyase (GDP-4-dehydro-6-deoxy-D-mannose-forming) (EC 4.2.1.47), encoded by PC1_RS06580.

Genes: PC1_RS06580, PC1_RS08245, PC1_RS02095, PC1_RS18425, PC1_RS06595, PC1_RS06585, PC1_RS02090, PC1_RS02085, PC1_RS06605